# Cyanoamino acid metabolism - Aggregatibacter actinomycetemcomitans ANH9381
KEGG pathway aao00460
Organism: Aggregatibacter actinomycetemcomitans ANH9381 (Prokaryotes > Bacteria > other Gammaproteobacteria > Aggregatibacter)
The steps and any description are KEGG's general ones. This genome's genes are matched to them by orthology.
Only part of this genome's gene assignments is listed here.
Class: Metabolism > Metabolism of other amino acids

Reactions
* L-Aspartate => L-Asparagine. ATP + L-Aspartate + Ammonia <=> AMP + Diphosphate + L-Asparagine (R00483, EC 6.3.1.1). Catalysed by aspartate--ammonia ligase: ANH9381_0419.
* L-Asparagine => L-Aspartate. L-Asparagine + H2O <=> L-Aspartate + Ammonia (R00485, EC 3.5.1.1). Catalysed by L-asparaginase: ANH9381_0211.
* 3-Cyano-L-alanine => gamma-Glutamyl-beta-cyanoalanine. 3-Cyano-L-alanine + L-Glutamate <=> gamma-Glutamyl-beta-cyanoalanine + H2O (R03970, EC 2.3.2.2). Catalysed by gamma-glutamyltranspeptidase / glutathione hydrolase: ANH9381_1463.
* 3-Aminopropiononitrile => gamma-Glutamyl-beta-aminopropiononitrile. 3-Aminopropiononitrile + L-Glutamate <=> gamma-Glutamyl-beta-aminopropiononitrile + H2O (R03971, EC 2.3.2.2). Catalysed by gamma-glutamyltranspeptidase / glutathione hydrolase: ANH9381_1463.
* Glycine <=> L-Serine. 5,10-Methylenetetrahydrofolate + Glycine + H2O <=> Tetrahydrofolate + L-Serine (R00945, EC 2.1.2.1). Catalysed by glycine hydroxymethyltransferase: ANH9381_2216.
